One subsystem of Zm_model_may_16_anaerobic_GF_2026_isobutanol (nnguyen3/Zmobilis-OptKnock), a genome-scale metabolic model of Zymomonas mobilis subsp. mobilis ZM4 = ATCC 31821: 30 reactions and 29 genes.

1. Thioredoxin reductase (NADPH), EC 1.6.4.5, 1.8.1.9
   H+ + Oxidized thioredoxin + NADPH -> NADP+ + Reduced thioredoxin  (cytosol)
   Genes: ZMO1_ZMO1097 and ZMO1_ZMO1142

2. NAD(P) transhydrogenase (periplasm), EC 1.6.1.1
   2 H+ [periplasm] + NADP+ [cytosol] + NADH [cytosol] -> 2 H+ [cytosol] + NAD+ [cytosol] + NADPH [cytosol]
   Genes: ZMO1_ZMO1812 and ZMO1_ZMO1813

3. ATP synthase (four protons for one ATP) (periplasm), EC 3.6.3.14
   4 H+ [periplasm] + ADP [cytosol] + Phosphate [cytosol] <-> 3 H+ [cytosol] + ATP [cytosol] + H2O [cytosol]
   Genes: ZMO1_ZMO0241 and ZMO1_ZMO0242 and ZMO1_ZMO2005 and ZMO1_ZMO0239 and ZMO1_ZMO0238 and ZMO1_ZMO0240 and ZMO1_ZMO0671 and ZMO1_ZMO0669 and ZMO1_ZMO0668 and ZMO1_ZMO0667

4. Polyphosphate kinase
   ATP + Diphosphate -> Inorganic triphosphate + ADP  (cytosol)
   Genes: ZMO1_ZMO0712

5. Polyphosphate kinase
   Phosphate + ATP -> ADP + Diphosphate  (cytosol)
   Genes: ZMO1_ZMO0712

6. Crotonobetaine-CoA Ligase
   Crotonobetaine + ATP + CoA -> ADP + Phosphate + Crotonobetainyl-CoA  (cytosol)
   Genes: ZMO1_ZMO0704

7. D-Carnitine-CoA Ligase
   ATP + D-Carnitine + CoA -> ADP + Phosphate + D-carnitinyl-CoA  (cytosol)
   Genes: ZMO1_ZMO0704

8. Carnitine-CoA Ligase
   ATP + L-Carnitine + CoA -> ADP + Phosphate + L-Carnitinyl-CoA  (cytosol)
   Genes: ZMO1_ZMO0704

9. L-Lactate dehydrogenase (ubiquinone), EC 1.1.2.3
   L-Lactate + Ubiquinone-10 -> Pyruvate + Ubiquinol-10  (cytosol)
   Genes: ZMO1_ZMO0157

10. Glycerol-3-phosphate dehydrogenase (demethylmenaquinone-8), EC 1.1.99.5
   Glycerol 3-phosphate + 2-Demethylmenaquinone 8 -> Dihydroxyacetone phosphate + 2-Demethylmenaquinol 8  (cytosol)
   Genes: ZMO1_ZMO0022

11. Trimethylamine N-oxide reductase (demethylmenaquinol 8)
   H+ + Trimethylamine N-oxide + 2-Demethylmenaquinol 8 -> 2-Demethylmenaquinone 8 + Trimethylamine + H2O  (cytosol)
   Genes: ZMO1_ZMO1813

12. NADH dehydrogenase (demethylmenaquinone-8 & 0 protons)
   H+ + 2-Demethylmenaquinone 8 + NADH -> NAD+ + 2-Demethylmenaquinol 8  (cytosol)
   Genes: ZMO1_ZMO1113 or ZMO1_ZMO1335 or ZMO1_ZMO1949

13. Dimethyl sulfoxide reductase (Demethylmenaquinol 8)
   2-Demethylmenaquinol 8 + Dimethyl sulfoxide -> 2-Demethylmenaquinone 8 + H2O + Dimethyl sulfide  (cytosol)
   Genes: ZMO1_ZMO0220

14. NADPH Quinone Reductase (2-Demethylmenaquinone-8)
   H+ + 2-Demethylmenaquinone 8 + NADPH -> NADP+ + 2-Demethylmenaquinol 8  (cytosol)
   Genes: ZMO1_ZMO1949

15. Hydrogenase (Demethylmenaquinone-8: 2 protons) (periplasm), EC 1.18.99.1
   2 H+ [cytosol] + 2-Demethylmenaquinone 8 [cytosol] + Hydrogen [cytosol] -> 2 H+ [periplasm] + 2-Demethylmenaquinol 8 [cytosol]
   Genes: ZMO1_ZMO0301 or ZMO1_ZMO0176

16. NADH dehydrogenase (menaquinone-8 & 0 protons)
   H+ + Menaquinone 8 + NADH -> NAD+ + Menaquinol 8  (cytosol)
   Genes: ZMO1_ZMO1812 and ZMO1_ZMO1813

17. Dimethyl sulfoxide reductase (Menaquinol 8)
   Menaquinol 8 + Dimethyl sulfoxide -> H2O + Dimethyl sulfide + Menaquinone 8  (cytosol)

18. Glycerol-3-phosphate dehydrogenase (menaquinone-8)
   Glycerol 3-phosphate + Menaquinone 8 -> Dihydroxyacetone phosphate + Menaquinol 8  (cytosol)
   Genes: ZMO1_ZMO1441

19. Trimethylamine N-oxide reductase (menaquinol 8)
   H+ + Trimethylamine N-oxide + Menaquinol 8 -> Trimethylamine + H2O + Menaquinone 8  (cytosol)
   Genes: ZMO1_ZMO1813

20. Hydrogenase (menaquinone8: 2 protons) (periplasm)
   2 H+ [cytosol] + Menaquinone 8 [cytosol] + Hydrogen [cytosol] -> 2 H+ [periplasm] + Menaquinol 8 [cytosol]
   Genes: ZMO1_ZMO0301 or ZMO1_ZMO0176

21. Nitrate reductase (Menaquinol-8) (periplasm)
   2 H+ [cytosol] + Menaquinol 8 [cytosol] + Nitrate [cytosol] -> 2 H+ [periplasm] + H2O [cytosol] + Menaquinone 8 [cytosol] + Nitrite [cytosol]

22. L-Lactate dehydrogenase (menaquinone), EC 1.1.2.3
   Menaquinone 8 + L-Lactate -> Menaquinol 8 + Pyruvate  (cytosol)
   Genes: ZMO1_ZMO1321

23. Trimethylamine N-oxide reductase (menaquinol 8) (periplasm)
   H+ [periplasm] + Trimethylamine N-oxide [periplasm] + Menaquinol 8 [cytosol] -> H2O [periplasm] + Trimethylamine [periplasm] + Menaquinone 8 [cytosol]

24. NADPH Quinone Reductase (Menaquinone-8)
   H+ + NADPH + Menaquinone 8 -> NADP+ + Menaquinol 8  (cytosol)
   Genes: ZMO1_ZMO1949

25. Dimethyl sulfoxide reductase (Menaquinol 8) (periplasm)
   Dimethyl sulfoxide [periplasm] + Menaquinol 8 [cytosol] -> H2O [periplasm] + Dimethyl sulfide [periplasm] + Menaquinone 8 [cytosol]

26. NADH dehydrogenase (menaquinone-8 & 3 protons) (periplasm), EC 1.6.5.3
   4 H+ [cytosol] + Menaquinone 8 [cytosol] + NADH [cytosol] -> 3 H+ [periplasm] + NAD+ [cytosol] + Menaquinol 8 [cytosol]
   Genes: ZMO1_ZMO1812 and ZMO1_ZMO1813

27. Cytochrome oxidase bd (menaquinol-8: 2 protons) (periplasm)
   2 H+ [cytosol] + 0.5 O2 [cytosol] + Menaquinol 8 [cytosol] -> 2 H+ [periplasm] + H2O [cytosol] + Menaquinone 8 [cytosol]
   Genes: ZMO1_ZMO1571 and ZMO1_ZMO1572

28. Formate Dehydrogenase (menaquinone-8) (periplasm)
   2 H+ [cytosol] + Formate [periplasm] + Menaquinone 8 [cytosol] -> H+ [periplasm] + CO2 [periplasm] + Menaquinol 8 [cytosol]

29. Quinol monooxygenase (menaquinol 8)
   2 O2 + Menaquinol 8 -> 2 H+ + 2 Superoxide anion + Menaquinone 8  (cytosol)

30. Nitrite Reductase (NADH), EC 1.7.1.15, 1.7.1.4
   5 H+ + 3 NADH + Nitrite -> 3 NAD+ + Ammonium + 2 H2O  (cytosol)
   Genes: ZMO1_ZMO0008

Genes: ZMO1_ZMO0022, ZMO1_ZMO1113, ZMO1_ZMO1335, ZMO1_ZMO1949, ZMO1_ZMO1812, ZMO1_ZMO1813, ZMO1_ZMO1441, ZMO1_ZMO1097, ZMO1_ZMO1142, ZMO1_ZMO0008, ZMO1_ZMO0220, ZMO1_ZMO0241, ZMO1_ZMO0242, ZMO1_ZMO2005, ZMO1_ZMO0239, ZMO1_ZMO0238, ZMO1_ZMO0240, ZMO1_ZMO0671, ZMO1_ZMO0669, ZMO1_ZMO0668, ZMO1_ZMO0667, ZMO1_ZMO0301, ZMO1_ZMO0176, ZMO1_ZMO1571, ZMO1_ZMO1572, ZMO1_ZMO1321, ZMO1_ZMO0712, ZMO1_ZMO0704, ZMO1_ZMO0157

Subsystem: Oxidative Phosphorylation